Thiamine metabolism in Blattabacterium sp. (Blaberus giganteus)
Subsystem of Path2Models BMID000000142670, a genome-scale metabolic model of Blattabacterium sp. (Blaberus giganteus). It holds 4 reactions and 3 genes.
The model assigns no subsystems; reactions are grouped by the KEGG pathway of their KEGG reaction, so a group may be only a fragment of its pathway. Arrows are two-way because the pipeline did not curate directions.

1. ATP:thiamine-diphosphate phosphotransferase (MNXR55955_i), EC 2.7.4.15, 2.7.6.2
   Thiamin triphosphate + ADP ⇌ ATP + Thiamine diphosphate  (intracellular)
   Genes: BGIGA_023

2. ATP:thiamine diphosphotransferase (MNXR59170_i), EC 2.7.6.2
   H(+) + AMP + Thiamine diphosphate ⇌ ATP + Thiamine  (intracellular)
   Genes: BGIGA_023

3. Thiamin-triphosphate phosphohydrolase (MNXR55944_i), EC 3.6.1.28
   Thiamin triphosphate + H2O ⇌ H(+) + Thiamine diphosphate + phosphate  (intracellular)
   Genes: BGIGA_023

4. L-cysteine:[ThiI] sulfurtransferase (MNXR48815_i), EC 2.8.1.7
   L-cysteine zwitterion + [Enzyme]-cysteine ⇌ L-alanine zwitterion + [Enzyme]-S-sulfanylcysteine  (intracellular)
   Genes: BGIGA_476 or BGIGA_600

Genes: BGIGA_023, BGIGA_476, BGIGA_600